sci_secondary_model (kaist-sbml/gem): Glyoxylate Metabolism
Organism: Streptomyces coelicolor A3(2)
3 reactions and 4 genes.
The model file names no subsystems; reactions are grouped by the subsystem or pathway that their identifiers have in BiGG, VMH, KEGG or MetaCyc, so a group may be only a fragment of its pathway.

- L-4-Hydroxyglutamate semialdehyde + H2O + NAD+ → L-erythro-4-Hydroxyglutamate + 2 H+ + NADH in the cytoplasm. L-4-hydroxyglutamate semialdehyde dehydrogenase (EC 1.2.1, 1.2.1.88), encoded by B446_RS25990.
- 2 Glyoxylate + H+ → 2-Hydroxy-3-oxopropanoate + CO2 in the cytoplasm. glyoxalate carboligase (EC 4.1.1.47), encoded by B446_RS29225 or B446_RS25950.
- ATP + (R)-Glycerate → 3-Phospho-D-glycerate + ADP + H+ in the cytoplasm. glycerate kinase (EC 2.7.1.31), encoded by B446_RS29830 or B446_RS29830.